Pathway: Metabolic pathways - Crocodylus porosus (Australian saltwater crocodile) (part 4 of 12)
KEGG pathway cpoo01100
Organism: Crocodylus porosus (Australian saltwater crocodile) (Eukaryotes > Animals > Reptiles > Crocodylia)
The steps and any description are KEGG's general ones. This genome's genes are matched to them by orthology.

Cholecalciferol biosynthesis (module M00103, complete in this genome)
3) Calcidiol <=> Calcitriol. Calcidiol + 2 Reduced adrenal ferredoxin + 2 H+ + Oxygen <=> Calcitriol + Oxidized adrenal ferredoxin + H2O (R03610, EC 1.14.15.18). Catalysed by calcidiol 1-monooxygenase (25-hydroxyvitamin D3 1alpha-hydroxylase): 109324487.

Sphingosine degradation (module M00100, complete in this genome)
1) Sphingosine <=> Sphingosine 1-phosphate. Sphingosine + ATP <=> Sphingosine 1-phosphate + ADP (R01926, EC 2.7.1.91). Catalysed by sphingosine kinase: SPHK1 (109315104).
2) Sphingosine 1-phosphate <=> Ethanolamine phosphate. Sphingosine 1-phosphate <=> Ethanolamine phosphate + Hexadecenal (R06516, EC 4.1.2.27). Catalysed by sphinganine-1-phosphate aldolase: SGPL1 (109312556).

Glycosphingolipid biosynthesis, globo-series, LacCer => Gb4Cer (module M00068, complete in this genome)
1) Lactosylceramide <=> Globotriaosylceramide. UDP-D-galactose + Lactosylceramide <=> UDP + Globotriaosylceramide (R05960, EC 2.4.1.228). Catalysed by lactosylceramide 4-alpha-galactosyltransferase: A4GALT (109316363).
2) Globotriaosylceramide <=> Globoside. UDP-N-acetyl-D-galactosamine + Globotriaosylceramide <=> UDP + Globoside (R05962, EC 2.4.1.79). Catalysed by galactosylgalactosylglucosylceramide beta-D-acetylgalactosaminyltransferase: B3GALNT1 (109310352).

Glycosphingolipid biosynthesis, lacto-series, LacCer => Lc4Cer (module M00070, complete in this genome)
1) Lactosylceramide <=> Lc3Cer. UDP-N-acetyl-D-glucosamine + Lactosylceramide <=> UDP + Lc3Cer (R05971, EC 2.4.1.206). Catalysed by beta-1,3-N-acetylglucosaminyltransferase 5: B3GNT5 (109308475).
2) Lc3Cer <=> Lc4Cer. UDP-D-galactose + Lc3Cer <=> UDP + Lc4Cer (R06006, EC 2.4.1.86). Catalysed by beta-1,3-galactosyltransferase 5: B3GALT5 (109305829); beta-1,3-galactosyltransferase 1: B3GALT1 (109322999); beta-1,3-galactosyltransferase 2: 109307060, 109307611.

Glycogen degradation, glycogen => glucose-6P (module M00855, complete in this genome)
1) Starch <=> D-Glucose 1-phosphate. Starch + Orthophosphate <=> Amylose + D-Glucose 1-phosphate (R02111, EC 2.4.1.1). Catalysed by glycogen phosphorylase: PYGB (109319033), PYGL (109320712); glycogen debranching enzyme: AGL (109306970).
2) D-Glucose 1-phosphate <=> D-Glucose 6-phosphate (R08639, EC 5.4.2.2). Catalysed by phosphoglucomutase: PGM1.

GDP-L-Fuc biosynthesis, GDP-Man => GDP-L-Fuc (module M01016, complete in this genome)
1) GDP-mannose <=> GDP-4-dehydro-6-deoxy-D-mannose. GDP-mannose <=> GDP-4-dehydro-6-deoxy-D-mannose + H2O (R00888, EC 4.2.1.47). Catalysed by GDPmannose 4,6-dehydratase: GMDS (109315008).
2) GDP-4-dehydro-6-deoxy-D-mannose <=> GDP-L-fucose. GDP-L-fucose + NADP+ <=> GDP-4-dehydro-6-deoxy-D-mannose + NADPH + H+ (R05692, EC 1.1.1.271). Catalysed by GDP-L-fucose synthase: GFUS (109322649).

GDP-L-Fuc biosynthesis, L-Fuc => GDP-L-Fuc (module M01001, complete in this genome)
1) L-Fucose <=> L-Fucose 1-phosphate. ATP + L-Fucose <=> ADP + L-Fucose 1-phosphate (R03161, EC 2.7.1.52). Catalysed by fucokinase: FCSK (109310453).
2) L-Fucose 1-phosphate <=> GDP-L-fucose. GTP + L-Fucose 1-phosphate <=> Diphosphate + GDP-L-fucose (R01951, EC 2.7.7.30). Catalysed by fucose-1-phosphate guanylyltransferase: 109307593.

Bile acid biosynthesis, cholesterol => cholate/chenodeoxycholate (module M00104, partly present)
1) Cholesterol <=> 7alpha-Hydroxycholesterol. Cholesterol + Oxygen + [Reduced NADPH---hemoprotein reductase] <=> 7alpha-Hydroxycholesterol + [Oxidized NADPH---hemoprotein reductase] + H2O (R01463, EC 1.14.14.23). Catalysed by cholesterol 7alpha-monooxygenase: 109315304.
2) 7alpha-Hydroxycholesterol <=> 7alpha-Hydroxycholest-4-en-3-one. 7alpha-Hydroxycholesterol + NAD+ <=> 7alpha-Hydroxycholest-4-en-3-one + NADH + H+ (R04263, EC 1.1.1.181). Catalysed by cholest-5-ene-3beta,7alpha-diol 3beta-dehydrogenase: HSD3B7 (109317014).
3) 7alpha-Hydroxycholest-4-en-3-one <=> 4-Cholesten-7alpha,12alpha-diol-3-one. 7alpha-Hydroxycholest-4-en-3-one + [Reduced NADPH---hemoprotein reductase] + Oxygen <=> 4-Cholesten-7alpha,12alpha-diol-3-one + [Oxidized NADPH---hemoprotein reductase] + H2O (R04826, EC 1.14.14.139). Catalysed by sterol 12-alpha-hydroxylase: 109306069.
4) 4-Cholesten-7alpha,12alpha-diol-3-one <=> 7alpha,12alpha-Dihydroxy-5beta-cholestan-3-one. 7alpha,12alpha-Dihydroxy-5beta-cholestan-3-one + NADP+ <=> 4-Cholesten-7alpha,12alpha-diol-3-one + NADPH + H+ (R04823, EC 1.3.1.3). Catalysed by 3-oxo-5-beta-steroid 4-dehydrogenase: AKR1D1 (109316537).
5) 7alpha,12alpha-Dihydroxy-5beta-cholestan-3-one <=> 3alpha,7alpha,12alpha-Trihydroxy-5beta-cholestane. Reaction R04824 or R04825. No gene is listed for this step.
6) 3alpha,7alpha,12alpha-Trihydroxy-5beta-cholestane <=> 3alpha,7alpha,12alpha,26-Tetrahydroxy-5beta-cholestane. 3alpha,7alpha,12alpha-Trihydroxy-5beta-cholestane + Oxygen + 2 H+ + 2 Reduced adrenal ferredoxin <=> 3alpha,7alpha,12alpha,26-Tetrahydroxy-5beta-cholestane + H2O + 2 Oxidized adrenal ferredoxin (R04807, EC 1.14.15.15). Catalysed by cholestanetriol 26-monooxygenase: 109322499.
7) 3alpha,7alpha,12alpha,26-Tetrahydroxy-5beta-cholestane <=> 3alpha,7alpha,12alpha-Trihydroxy-5beta-cholestan-26-al (R08759, EC 1.14.15.15). Catalysed by cholestanetriol 26-monooxygenase: 109322499.
8) 3alpha,7alpha,12alpha-Trihydroxy-5beta-cholestan-26-al <=> 3alpha,7alpha,12alpha-Trihydroxy-5beta-cholestanoate. 3alpha,7alpha,12alpha-Trihydroxy-5beta-cholestan-26-al + Oxygen + 2 H+ + 2 Reduced adrenal ferredoxin <=> 3alpha,7alpha,12alpha-Trihydroxy-5beta-cholestanoate + H2O + 2 Oxidized adrenal ferredoxin (R08761, EC 1.14.15.15). Catalysed by cholestanetriol 26-monooxygenase: 109322499.
9) 3alpha,7alpha,12alpha-Trihydroxy-5beta-cholestanoate <=> (25R)-3alpha,7alpha,12alpha-Trihydroxy-5beta-cholestan-26-oyl-CoA. Reaction R08733. No gene is listed for this step.
10) (25R)-3alpha,7alpha,12alpha-Trihydroxy-5beta-cholestan-26-oyl-CoA <=> (25S)-3alpha,7alpha,12alpha-Trihydroxy-5beta-cholestan-26-oyl-CoA (R08734, EC 5.1.99.4). Catalysed by alpha-methylacyl-CoA racemase: AMACR (109307820).
11) (25S)-3alpha,7alpha,12alpha-Trihydroxy-5beta-cholestan-26-oyl-CoA <=> (24E)-3alpha,7alpha,12alpha-Trihydroxy-5beta-cholest-24-enoyl-CoA. (25S)-3alpha,7alpha,12alpha-Trihydroxy-5beta-cholestan-26-oyl-CoA + Acceptor <=> (24E)-3alpha,7alpha,12alpha-Trihydroxy-5beta-cholest-24-enoyl-CoA + Reduced acceptor (R08735, EC 1.17.99.3). Catalysed by 3alpha,7alpha,12alpha-trihydroxy-5beta-cholestanoyl-CoA 24-hydroxylase: ACOX2 (109311219).
12) (24E)-3alpha,7alpha,12alpha-Trihydroxy-5beta-cholest-24-enoyl-CoA <=> (24R,25R)-3alpha,7alpha,12alpha,24-Tetrahydroxy-5beta-cholestanoyl-CoA. (24R,25R)-3alpha,7alpha,12alpha,24-Tetrahydroxy-5beta-cholestanoyl-CoA <=> (24E)-3alpha,7alpha,12alpha-Trihydroxy-5beta-cholest-24-enoyl-CoA + H2O (R04813, EC 4.2.1.107). Catalysed by (3R)-3-hydroxyacyl-CoA dehydrogenase / 3a,7a,12a-trihydroxy-5b-cholest-24-enoyl-CoA hydratase / enoyl-CoA hydratase 2: HSD17B4.
13) (24R,25R)-3alpha,7alpha,12alpha,24-Tetrahydroxy-5beta-cholestanoyl-CoA <=> 3alpha,7alpha,12alpha-Trihydroxy-5beta-24-oxocholestanoyl-CoA. (24R,25R)-3alpha,7alpha,12alpha,24-Tetrahydroxy-5beta-cholestanoyl-CoA + NAD+ <=> 3alpha,7alpha,12alpha-Trihydroxy-5beta-24-oxocholestanoyl-CoA + NADH + H+ (R04812, EC 1.1.1.-). Catalysed by (3R)-3-hydroxyacyl-CoA dehydrogenase / 3a,7a,12a-trihydroxy-5b-cholest-24-enoyl-CoA hydratase / enoyl-CoA hydratase 2: HSD17B4.
14) 3alpha,7alpha,12alpha-Trihydroxy-5beta-24-oxocholestanoyl-CoA <=> Choloyl-CoA. Reaction R03719. No gene is listed for this step.
15) Choloyl-CoA <=> Cholic acid. Choloyl-CoA + H2O <=> Cholic acid + CoA (R07296, EC 3.1.2.27). Catalysed by bile acid-CoA:amino acid N-acyltransferase: 109323479, 109323497; acyl-CoA thioesterase 8: ACOT8 (109313118).
16) From the product of step 2: 7alpha-Hydroxycholest-4-en-3-one <=> 7alpha-Hydroxy-5beta-cholestan-3-one. 7alpha-Hydroxy-5beta-cholestan-3-one + NADP+ <=> 7alpha-Hydroxycholest-4-en-3-one + NADPH + H+ (R04817, EC 1.3.1.3). Catalysed by 3-oxo-5-beta-steroid 4-dehydrogenase: AKR1D1.
17) 7alpha-Hydroxy-5beta-cholestan-3-one <=> 3alpha,7alpha-Dihydroxy-5beta-cholestane. Reaction R04818 or R04819. No gene is listed for this step.
18) 3alpha,7alpha-Dihydroxy-5beta-cholestane <=> 3alpha,7alpha,26-Trihydroxy-5beta-cholestane. 3alpha,7alpha-Dihydroxy-5beta-cholestane + Oxygen + 2 H+ + 2 Reduced adrenal ferredoxin <=> 3alpha,7alpha,26-Trihydroxy-5beta-cholestane + H2O + 2 Oxidized adrenal ferredoxin (R04806, EC 1.14.15.15). Catalysed by cholestanetriol 26-monooxygenase: 109322499.
19) 3alpha,7alpha,26-Trihydroxy-5beta-cholestane <=> 3alpha,7alpha-Dihydroxy-5beta-cholestan-26-al (R08758, EC 1.14.15.15). Catalysed by cholestanetriol 26-monooxygenase: 109322499.
20) 3alpha,7alpha-Dihydroxy-5beta-cholestan-26-al <=> 3alpha,7alpha-Dihydroxy-5beta-cholestanate. 3alpha,7alpha-Dihydroxy-5beta-cholestan-26-al + Oxygen + 2 H+ + 2 Reduced adrenal ferredoxin <=> 3alpha,7alpha-Dihydroxy-5beta-cholestanate + H2O + 2 Oxidized adrenal ferredoxin (R08760, EC 1.14.15.15). Catalysed by cholestanetriol 26-monooxygenase: 109322499.
21) 3alpha,7alpha-Dihydroxy-5beta-cholestanate <=> (25R)-3alpha,7alpha-Dihydroxy-5beta-cholestanoyl-CoA. Reaction R08738. No gene is listed for this step.
22) (25R)-3alpha,7alpha-Dihydroxy-5beta-cholestanoyl-CoA <=> (25S)-3alpha,7alpha-Dihydroxy-5beta-cholestanoyl-CoA (R08739, EC 5.1.99.4). Catalysed by alpha-methylacyl-CoA racemase: AMACR.
23) (25S)-3alpha,7alpha-Dihydroxy-5beta-cholestanoyl-CoA <=> (24E)-3alpha,7alpha-Dihydroxy-5beta-cholest-24-enoyl-CoA. (25S)-3alpha,7alpha-Dihydroxy-5beta-cholestanoyl-CoA + Acceptor <=> (24E)-3alpha,7alpha-Dihydroxy-5beta-cholest-24-enoyl-CoA + Reduced acceptor (R08740, EC 1.17.99.3). Catalysed by 3alpha,7alpha,12alpha-trihydroxy-5beta-cholestanoyl-CoA 24-hydroxylase: ACOX2.
24) (24E)-3alpha,7alpha-Dihydroxy-5beta-cholest-24-enoyl-CoA <=> (24R,25R)-3alpha,7alpha,24-Trihydroxy-5beta-cholestanoyl-CoA. (24E)-3alpha,7alpha-Dihydroxy-5beta-cholest-24-enoyl-CoA + H2O <=> (24R,25R)-3alpha,7alpha,24-Trihydroxy-5beta-cholestanoyl-CoA (R04809, EC 4.2.1.107). Catalysed by (3R)-3-hydroxyacyl-CoA dehydrogenase / 3a,7a,12a-trihydroxy-5b-cholest-24-enoyl-CoA hydratase / enoyl-CoA hydratase 2: HSD17B4.
25) (24R,25R)-3alpha,7alpha,24-Trihydroxy-5beta-cholestanoyl-CoA <=> 3alpha,7alpha-Dihydroxy-5beta-24-oxocholestanoyl-CoA. (24R,25R)-3alpha,7alpha,24-Trihydroxy-5beta-cholestanoyl-CoA + NAD+ <=> 3alpha,7alpha-Dihydroxy-5beta-24-oxocholestanoyl-CoA + NADH + H+ (R04810, EC 1.1.1.-). Catalysed by (3R)-3-hydroxyacyl-CoA dehydrogenase / 3a,7a,12a-trihydroxy-5b-cholest-24-enoyl-CoA hydratase / enoyl-CoA hydratase 2: HSD17B4.
26) 3alpha,7alpha-Dihydroxy-5beta-24-oxocholestanoyl-CoA <=> Chenodeoxycholoyl-CoA. Reaction R04811. No gene is listed for this step.
27) Chenodeoxycholoyl-CoA <=> Chenodeoxycholate. Chenodeoxycholate + CoA <=> Chenodeoxycholoyl-CoA + H2O (R03974, EC 3.1.2.27). Catalysed by bile acid-CoA:amino acid N-acyltransferase: 109323479, 109323497; acyl-CoA thioesterase 8: ACOT8.

Cholesterol biosynthesis, FPP => cholesterol (module M00101, partly present)
1) trans,trans-Farnesyl diphosphate <=> Presqualene diphosphate. 2 trans,trans-Farnesyl diphosphate <=> Diphosphate + Presqualene diphosphate (R00702, EC 2.5.1.21). Catalysed by farnesyl-diphosphate farnesyltransferase: FDFT1 (109311510).
2) Presqualene diphosphate <=> Squalene. Presqualene diphosphate + NADPH + H+ <=> Diphosphate + Squalene + NADP+ (R02872, EC 2.5.1.21). Catalysed by farnesyl-diphosphate farnesyltransferase: FDFT1.
3) Squalene <=> (S)-2,3-Epoxysqualene. Squalene + Oxygen + [Reduced NADPH---hemoprotein reductase] <=> (S)-2,3-Epoxysqualene + [Oxidized NADPH---hemoprotein reductase] + H2O (R02874, EC 1.14.14.17). Catalysed by squalene monooxygenase: SQLE (109321952).
4) (S)-2,3-Epoxysqualene <=> Lanosterol (R03199, EC 5.4.99.7). Catalysed by lanosterol synthase: LSS (109323021).
5) Lanosterol <=> 4,4-Dimethyl-5alpha-cholesta-8,14,24-trien-3beta-ol. Lanosterol + 3 [Reduced NADPH---hemoprotein reductase] + 3 Oxygen <=> 4,4-Dimethyl-5alpha-cholesta-8,14,24-trien-3beta-ol + Formate + 3 [Oxidized NADPH---hemoprotein reductase] + 4 H2O (R05640, EC 1.14.14.154). Catalysed by sterol 14alpha-demethylase: 109308659.
6) 4,4-Dimethyl-5alpha-cholesta-8,14,24-trien-3beta-ol <=> 14-Demethyllanosterol. 14-Demethyllanosterol + NADP+ <=> 4,4-Dimethyl-5alpha-cholesta-8,14,24-trien-3beta-ol + NADPH + H+ (R05639, EC 1.3.1.70). Catalysed by Delta14-sterol reductase (lamin-B receptor): LBR (109319772).
7) 14-Demethyllanosterol <=> 4alpha-Methylzymosterol-4-carboxylate. 14-Demethyllanosterol + 6 Ferrocytochrome b5 + 3 Oxygen + 6 H+ <=> 4alpha-Methylzymosterol-4-carboxylate + 6 Ferricytochrome b5 + 4 H2O (R07509, EC 1.14.18.9). Catalysed by methylsterol monooxygenase: MSMO1 (109309728), 109309860.
8) 4alpha-Methylzymosterol-4-carboxylate <=> 3-Keto-4-methylzymosterol. 4alpha-Methylzymosterol-4-carboxylate + NADP+ <=> 3-Keto-4-methylzymosterol + NADPH + H+ + CO2 (R07494, EC 1.1.1.170). Catalysed by sterol-4alpha-carboxylate 3-dehydrogenase (decarboxylating): NSDHL (109313657).
9) 3-Keto-4-methylzymosterol <=> 4alpha-Methylzymosterol. 3-Keto-4-methylzymosterol + NADPH + H+ <=> 4alpha-Methylzymosterol + NADP+ (R07495, EC 1.1.1.270). Catalysed by 17beta-estradiol 17-dehydrogenase / 3beta-hydroxysteroid 3-dehydrogenase: HSD17B7 (109307069).
10) 4alpha-Methylzymosterol <=> 4alpha-Carboxy-5alpha-cholesta-8,24-dien-3beta-ol. 4alpha-Methylzymosterol + 6 Ferrocytochrome b5 + 3 Oxygen + 6 H+ <=> 4alpha-Carboxy-5alpha-cholesta-8,24-dien-3beta-ol + 6 Ferricytochrome b5 + 4 H2O (R12403, EC 1.14.18.9). Catalysed by methylsterol monooxygenase: MSMO1, 109309860.
11) 4alpha-Carboxy-5alpha-cholesta-8,24-dien-3beta-ol <=> Zymosterone. 4alpha-Carboxy-5alpha-cholesta-8,24-dien-3beta-ol + NADP+ <=> Zymosterone + NADPH + H+ + CO2 (R12404, EC 1.1.1.170). Catalysed by sterol-4alpha-carboxylate 3-dehydrogenase (decarboxylating): NSDHL.
12) Zymosterone <=> Zymosterol. Zymosterone + NADPH + H+ <=> Zymosterol + NADP+ (R12405, EC 1.1.1.270). Catalysed by 17beta-estradiol 17-dehydrogenase / 3beta-hydroxysteroid 3-dehydrogenase: HSD17B7.
13) Zymosterol <=> 5alpha-Cholest-8-en-3beta-ol. Zymosterol + NADPH + H+ <=> 5alpha-Cholest-8-en-3beta-ol + NADP+ (R07498, EC 1.3.1.72). Catalysed by Delta24-sterol reductase: DHCR24 (109307516).
14) 5alpha-Cholest-8-en-3beta-ol <=> Lathosterol. Reaction R03353. No gene is listed for this step.
15) Lathosterol <=> 7-Dehydrocholesterol. Lathosterol + 2 Ferrocytochrome b5 + Oxygen + 2 H+ <=> 7-Dehydrocholesterol + 2 Ferricytochrome b5 + 2 H2O (R07215, EC 1.14.19.20). Catalysed by Delta7-sterol 5-desaturase: SC5D (109318043).
16) 7-Dehydrocholesterol <=> Cholesterol. Cholesterol + NAD+ <=> 7-Dehydrocholesterol + NADH + H+ (R01451, EC 1.3.1.21). Catalysed by 7-dehydrocholesterol reductase: DHCR7 (109321385). Alternatively: Cholesterol + NADP+ <=> 7-Dehydrocholesterol + NADPH + H+ (R01456, EC 1.3.1.21). Catalysed by 7-dehydrocholesterol reductase: DHCR7.

N-glycan precursor biosynthesis (module M00055, partly present)
1) Dolichyl phosphate <=> N-Acetyl-D-glucosaminyldiphosphodolichol. UDP-N-acetyl-alpha-D-glucosamine + Dolichyl phosphate <=> UMP + N-Acetyl-D-glucosaminyldiphosphodolichol (R05969, EC 2.7.8.15). Catalysed by UDP-N-acetylglucosamine--dolichyl-phosphate N-acetylglucosaminephosphotransferase: DPAGT1 (109318106).
2) N-Acetyl-D-glucosaminyldiphosphodolichol <=> N,N'-Chitobiosyldiphosphodolichol. UDP-N-acetyl-D-glucosamine + N-Acetyl-D-glucosaminyldiphosphodolichol <=> UDP + N,N'-Chitobiosyldiphosphodolichol (R05970, EC 2.4.1.141). Catalysed by beta-1,4-N-acetylglucosaminyltransferase: ALG13 (109313704), 109320732; beta-1,4-N-acetylglucosaminyltransferase: ALG14 (109307269).
3) N,N'-Chitobiosyldiphosphodolichol <=> (GlcNAc)2 (Man)1 (PP-Dol)1. Reaction R05972. No gene is listed for this step.
4) (GlcNAc)2 (Man)1 (PP-Dol)1 <=> (GlcNAc)2 (Man)2 (PP-Dol)1. GDP-D-mannose + G00003 <=> GDP + G00004 (R05973, EC 2.4.1.132). Catalysed by alpha-1,3/alpha-1,6-mannosyltransferase: ALG2 (109313297).
5) (GlcNAc)2 (Man)2 (PP-Dol)1 <=> (GlcNAc)2 (Man)3 (PP-Dol)1. GDP-D-mannose + G00004 <=> GDP + G00005 (R06238, EC 2.4.1.257). Catalysed by alpha-1,3/alpha-1,6-mannosyltransferase: ALG2.
6) (GlcNAc)2 (Man)3 (PP-Dol)1 <=> (GlcNAc)2 (Man)4 (PP-Dol)1. G00005 + GDP-D-mannose <=> G10526 + GDP (R06127, EC 2.4.1.131). Catalysed by alpha-1,2-mannosyltransferase: ALG11 (109306557).
7) (GlcNAc)2 (Man)4 (PP-Dol)1 <=> (GlcNAc)2 (Man)5 (PP-Dol)1. G10526 + GDP-D-mannose <=> G00006 + GDP (R06128, EC 2.4.1.131). Catalysed by alpha-1,2-mannosyltransferase: ALG11.
8) (GlcNAc)2 (Man)5 (PP-Dol)1 <=> (GlcNAc)2 (Man)6 (PP-Dol)1. Dolichyl phosphate D-mannose + G00006 <=> Dolichyl phosphate + G10595 (R06258, EC 2.4.1.258). Catalysed by alpha-1,3-mannosyltransferase: ALG3 (109308279).
9) (GlcNAc)2 (Man)6 (PP-Dol)1 <=> (GlcNAc)2 (Man)7 (PP-Dol)1. Dolichyl phosphate D-mannose + G10595 <=> Dolichyl phosphate + G10596 (R06259, EC 2.4.1.259). Catalysed by alpha-1,2-mannosyltransferase: ALG9 (109318072).
10) (GlcNAc)2 (Man)7 (PP-Dol)1 <=> (GlcNAc)2 (Man)8 (PP-Dol)1. Dolichyl phosphate D-mannose + G10596 <=> Dolichyl phosphate + G10597 (R06260, EC 2.4.1.260). Catalysed by alpha-1,6-mannosyltransferase: ALG12 (109315679).
11) (GlcNAc)2 (Man)8 (PP-Dol)1 <=> (GlcNAc)2 (Man)9 (PP-Dol)1. Dolichyl phosphate D-mannose + G10597 <=> Dolichyl phosphate + G00007 (R06261, EC 2.4.1.261). Catalysed by alpha-1,2-mannosyltransferase: ALG9.
12) From the substrate of step 1: Dolichyl phosphate <=> Dolichyl beta-D-glucosyl phosphate. UDP-glucose + Dolichyl phosphate <=> UDP + Dolichyl beta-D-glucosyl phosphate (R01005, EC 2.4.1.117). Catalysed by dolichyl-phosphate beta-glucosyltransferase: ALG5 (109306581).
13) Dolichyl beta-D-glucosyl phosphate + (GlcNAc)2 (Man)9 (PP-Dol)1 <=> (Glc)1 (GlcNAc)2 (Man)9 (PP-Dol)1. Dolichyl D-glucosyl phosphate + G00007 <=> Dolichyl phosphate + G10598 (R06262, EC 2.4.1.267). Catalysed by alpha-1,3-glucosyltransferase: ALG6 (109307554).
14) (Glc)1 (GlcNAc)2 (Man)9 (PP-Dol)1 <=> (Glc)2 (GlcNAc)2 (Man)9 (PP-Dol)1. Dolichyl D-glucosyl phosphate + G10598 <=> Dolichyl phosphate + G10599 (R06263, EC 2.4.1.265). Catalysed by alpha-1,3-glucosyltransferase: ALG8 (109306825).
15) (Glc)2 (GlcNAc)2 (Man)9 (PP-Dol)1 <=> (Glc)3 (GlcNAc)2 (Man)9 (PP-Dol)1. Dolichyl D-glucosyl phosphate + G10599 <=> Dolichyl phosphate + G00008 (R06264, EC 2.4.1.256). Catalysed by alpha-1,2-glucosyltransferase: 109315700.

Citrate cycle (TCA cycle, Krebs cycle) (module M00009, partly present)
1) Acetyl-CoA + Oxaloacetate <=> Citrate. Reaction R00351 (CS), as in step 1 of module M00010.
2) Citrate <=> Isocitrate. Reaction R01325 (ACO2, ACO1), as in step 2 of module M00010. Then: Reaction R01900 (ACO2, ACO1), as in step 2 of module M00010. Alternatively: Reaction R01324 (ACO2, ACO1), as in step 2 of module M00010.
3) Isocitrate <=> 2-Oxoglutarate. Reaction R01899 (IDH1), as in step 3 of module M00010. Then: Reaction R00268 (IDH1), as in step 3 of module M00010. Alternatively: Reaction R00267 (IDH1), as in step 3 of module M00010. Alternatively: Reaction R00709 (IDH3A, IDH3B), as in step 3 of module M00010.
4) 2-Oxoglutarate + Enzyme N6-(lipoyl)lysine => [Dihydrolipoyllysine-residue succinyltransferase] S-succinyldihydrolipoyllysine. 2-Oxoglutarate + Thiamin diphosphate <=> 3-Carboxy-1-hydroxypropyl-ThPP + CO2 (R00621, EC 1.2.4.2). Catalysed by 2-oxoglutarate dehydrogenase E1 component: OGDHL (109323933), OGDH (109324535). Then: 3-Carboxy-1-hydroxypropyl-ThPP + Enzyme N6-(lipoyl)lysine <=> [Dihydrolipoyllysine-residue succinyltransferase] S-succinyldihydrolipoyllysine + Thiamin diphosphate (R03316, EC 1.2.4.2). Catalysed by 2-oxoglutarate dehydrogenase E1 component: OGDHL, OGDH. Alternatively: 2-Oxoglutarate + Enzyme N6-(lipoyl)lysine <=> [Dihydrolipoyllysine-residue succinyltransferase] S-succinyldihydrolipoyllysine + CO2 (R01700, EC 1.2.4.2). Catalysed by 2-oxoglutarate dehydrogenase E1 component: OGDHL, OGDH.
5) [Dihydrolipoyllysine-residue succinyltransferase] S-succinyldihydrolipoyllysine => Succinyl-CoA + Enzyme N6-(dihydrolipoyl)lysine. Succinyl-CoA + Enzyme N6-(dihydrolipoyl)lysine <=> CoA + [Dihydrolipoyllysine-residue succinyltransferase] S-succinyldihydrolipoyllysine (R02570, EC 2.3.1.61). Catalysed by 2-oxoglutarate dehydrogenase E2 component (dihydrolipoamide succinyltransferase): DLST (109320853).
6) Enzyme N6-(dihydrolipoyl)lysine <=> Enzyme N6-(lipoyl)lysine. Enzyme N6-(dihydrolipoyl)lysine + NAD+ <=> Enzyme N6-(lipoyl)lysine + NADH + H+ (R07618, EC 1.8.1.4). Catalysed by dihydrolipoyl dehydrogenase: DLD.
7) Succinyl-CoA <=> Succinate. GTP + Succinate + CoA <=> GDP + Orthophosphate + Succinyl-CoA (R00432, EC 6.2.1.4). Catalysed by succinyl-CoA synthetase alpha subunit: SUCLG1 (109322230); succinyl-CoA synthetase beta subunit: SUCLA2 (109306516), SUCLG2 (109311192). Alternatively: ITP + Succinate + CoA <=> IDP + Orthophosphate + Succinyl-CoA (R00727, EC 6.2.1.4). Catalysed by succinyl-CoA synthetase alpha subunit: SUCLG1; succinyl-CoA synthetase beta subunit: SUCLA2, SUCLG2.
8) Succinate <=> Fumarate. Quinone + Succinate <=> Hydroquinone + Fumarate (R02164, EC 1.3.5.1). Catalysed by succinate dehydrogenase (ubiquinone) flavoprotein subunit: SDHA (109313705); succinate dehydrogenase (ubiquinone) iron-sulfur subunit: SDHB (109314342).
9) Fumarate <=> (S)-Malate. (S)-Malate <=> Fumarate + H2O (R01082, EC 4.2.1.2). Catalysed by fumarate hydratase, class II: FH (109313710).
10) (S)-Malate <=> Oxaloacetate. (S)-Malate + NAD+ <=> Oxaloacetate + NADH + H+ (R00342, EC 1.1.1.37). Catalysed by malate dehydrogenase: MDH1 (109319553); malate dehydrogenase: MDH2 (109316998).

Glycolysis (Embden-Meyerhof pathway), glucose => pyruvate (module M00001, partly present)
1) alpha-D-Glucose <=> alpha-D-Glucose 6-phosphate. Reaction R01786 (HK3, HKDC1, HK1, HK2), as in step 1 of module M00549. Alternatively: alpha-D-Glucose + ADP <=> alpha-D-Glucose 6-phosphate + AMP (R09085, EC 2.7.1.147). Catalysed by ADP-dependent glucokinase: ADPGK (109308846).
2) alpha-D-Glucose 6-phosphate <=> D-Fructose 6-phosphate (R13199, EC 5.3.1.9). Catalysed by glucose-6-phosphate isomerase: GPI (109310606).
3) D-Fructose 6-phosphate <=> D-Fructose 1,6-bisphosphate. ATP + D-Fructose 6-phosphate <=> ADP + D-Fructose 1,6-bisphosphate (R00756, EC 2.7.1.11). Catalysed by 6-phosphofructokinase 1: PFKP (109307117), PFKL (109308666), PFKM (109323417).
4) D-Fructose 1,6-bisphosphate <=> Glycerone phosphate + D-Glyceraldehyde 3-phosphate (R01068, EC 4.1.2.13). Catalysed by fructose-bisphosphate aldolase, class I: ALDOC (109316966), ALDOB (109323480).
5) Glycerone phosphate <=> D-Glyceraldehyde 3-phosphate. D-Glyceraldehyde 3-phosphate <=> Glycerone phosphate (R01015, EC 5.3.1.1). Catalysed by triosephosphate isomerase (TIM): TPI1 (109319388).
6) D-Glyceraldehyde 3-phosphate <=> 3-Phospho-D-glyceroyl phosphate. D-Glyceraldehyde 3-phosphate + Orthophosphate + NAD+ <=> 3-Phospho-D-glyceroyl phosphate + NADH + H+ (R01061, EC 1.2.1.12). Catalysed by glyceraldehyde-3-phosphate dehydrogenase (phosphorylating), spermatogenic: GAPDH (109319409).
7) 3-Phospho-D-glyceroyl phosphate <=> 3-Phospho-D-glycerate. ATP + 3-Phospho-D-glycerate <=> ADP + 3-Phospho-D-glyceroyl phosphate (R01512, EC 2.7.2.3). Catalysed by phosphoglycerate kinase: PGK1 (109313701).
8) 3-Phospho-D-glycerate <=> 2-Phospho-D-glycerate. 2-Phospho-D-glycerate <=> 3-Phospho-D-glycerate (R01518, EC 5.4.2.11). Catalysed by 2,3-bisphosphoglycerate-dependent phosphoglycerate mutase: PGAM2 (109317309), PGAM1 (109324201); bisphosphoglycerate/phosphoglycerate mutase: BPGM (109316438).
9) 2-Phospho-D-glycerate <=> Phosphoenolpyruvate. 2-Phospho-D-glycerate <=> Phosphoenolpyruvate + H2O (R00658, EC 4.2.1.11). Catalysed by enolase 1/2/3: ENO1 (109314446), ENO2 (109319385); enolase 4: ENO4 (109324100).
10) Phosphoenolpyruvate <=> Pyruvate. ATP + Pyruvate <=> ADP + Phosphoenolpyruvate (R00200, EC 2.7.1.40). Catalysed by pyruvate kinase: PKM (109308841); pyruvate kinase isozymes R/L: PKLR (109324807).

Pentose phosphate pathway (Pentose phosphate cycle) (module M00004, partly present)
1) beta-D-Glucose 6-phosphate <=> D-Glucono-1,5-lactone 6-phosphate. Reaction R02736 (H6PD), as in step 1 of module M00006.
2) D-Glucono-1,5-lactone 6-phosphate <=> 6-Phospho-D-gluconate. Reaction R02035 (PGLS, H6PD), as in step 2 of module M00006.
3) 6-Phospho-D-gluconate <=> D-Ribulose 5-phosphate. Reaction R01528 (PGD), as in step 3 of module M00006. Alternatively: Reaction R10221 (PGD), as in step 3 of module M00006.
4) D-Ribulose 5-phosphate <=> D-Xylulose 5-phosphate (R01529, EC 5.1.3.1). Catalysed by ribulose-phosphate 3-epimerase: RPE (109322611).
5) From the product of step 3: D-Ribulose 5-phosphate <=> D-Ribose 5-phosphate. D-Ribose 5-phosphate <=> D-Ribulose 5-phosphate (R01056, EC 5.3.1.6). Catalysed by ribose 5-phosphate isomerase A: RPIA (109322289).
6) D-Ribose 5-phosphate + D-Xylulose 5-phosphate <=> Sedoheptulose 7-phosphate + D-Glyceraldehyde 3-phosphate. Sedoheptulose 7-phosphate + D-Glyceraldehyde 3-phosphate <=> D-Ribose 5-phosphate + D-Xylulose 5-phosphate (R01641, EC 2.2.1.1). Catalysed by transketolase: TKT (109311331).
7) Sedoheptulose 7-phosphate + D-Glyceraldehyde 3-phosphate <=> D-Erythrose 4-phosphate + D-Fructose 6-phosphate. Reaction R08575. No gene is listed for this step.
8) D-Erythrose 4-phosphate + D-Xylulose 5-phosphate <=> D-Fructose 6-phosphate + D-Glyceraldehyde 3-phosphate. D-Fructose 6-phosphate + D-Glyceraldehyde 3-phosphate <=> D-Erythrose 4-phosphate + D-Xylulose 5-phosphate (R01067, EC 2.2.1.1). Catalysed by transketolase: TKT.
9) D-Fructose 6-phosphate <=> alpha-D-Glucose 6-phosphate. Reaction R13199 (GPI), as in step 2 of module M00001.
10) alpha-D-Glucose 6-phosphate <=> beta-D-Glucose 6-phosphate (R02739, EC 5.3.1.9). Catalysed by glucose-6-phosphate isomerase: GPI.

Reductive pentose phosphate cycle (Calvin cycle) (module M00165, partly present)
1) CO2 + D-Ribulose 1,5-bisphosphate <=> 3-Phospho-D-glycerate. Reaction R00024. No gene is listed for this step.
2) 3-Phospho-D-glycerate <=> 3-Phospho-D-glyceroyl phosphate. Reaction R01512 (PGK1), as in step 7 of module M00001.
3) 3-Phospho-D-glyceroyl phosphate <=> D-Glyceraldehyde 3-phosphate. Reaction R01061 (GAPDH), as in step 6 of module M00001.
4) D-Glyceraldehyde 3-phosphate <=> Glycerone phosphate. Reaction R01015 (TPI1), as in step 5 of module M00001.
5) D-Glyceraldehyde 3-phosphate + Glycerone phosphate <=> D-Fructose 1,6-bisphosphate. Reaction R01068 (ALDOC, ALDOB), as in step 4 of module M00001.
6) D-Fructose 1,6-bisphosphate <=> D-Fructose 6-phosphate. D-Fructose 1,6-bisphosphate + H2O <=> D-Fructose 6-phosphate + Orthophosphate (R00762, EC 3.1.3.11). Catalysed by fructose-1,6-bisphosphatase I: 109323543, 109323730.
7) D-Fructose 6-phosphate + D-Glyceraldehyde 3-phosphate <=> D-Erythrose 4-phosphate + D-Xylulose 5-phosphate. Reaction R01067 (TKT), as in step 8 of module M00004.
8) D-Erythrose 4-phosphate + Glycerone phosphate <=> Sedoheptulose 1,7-bisphosphate. Sedoheptulose 1,7-bisphosphate <=> Glycerone phosphate + D-Erythrose 4-phosphate (R01829, EC 4.1.2.13). Catalysed by fructose-bisphosphate aldolase, class I: ALDOC, ALDOB.
9) From the product of step 7: D-Erythrose 4-phosphate + D-Fructose 6-phosphate <=> Sedoheptulose 7-phosphate + D-Glyceraldehyde 3-phosphate. Reaction R08575. No gene is listed for this step.
10) From the product of step 8: Sedoheptulose 1,7-bisphosphate <=> Sedoheptulose 7-phosphate. Reaction R01845. No gene is listed for this step.
11) Sedoheptulose 7-phosphate + D-Glyceraldehyde 3-phosphate <=> D-Ribose 5-phosphate + D-Xylulose 5-phosphate. Reaction R01641 (TKT), as in step 6 of module M00004.
12) D-Ribose 5-phosphate <=> D-Ribulose 5-phosphate. Reaction R01056 (RPIA), as in step 5 of module M00004.
13) From the product of step 11: D-Xylulose 5-phosphate <=> D-Ribulose 5-phosphate. Reaction R01529 (RPE), as in step 4 of module M00004.
14) D-Ribulose 5-phosphate <=> D-Ribulose 1,5-bisphosphate. Reaction R01523. No gene is listed for this step.

Lysine degradation, lysine => saccharopine => acetoacetyl-CoA (module M00032, partly present)
1) L-Lysine <=> N6-(L-1,3-Dicarboxypropyl)-L-lysine. N6-(L-1,3-Dicarboxypropyl)-L-lysine + NADP+ + H2O <=> L-Lysine + 2-Oxoglutarate + NADPH + H+ (R00716, EC 1.5.1.8). Catalysed by alpha-aminoadipic semialdehyde synthase: AASS (109315640).
2) N6-(L-1,3-Dicarboxypropyl)-L-lysine <=> L-2-Aminoadipate 6-semialdehyde. N6-(L-1,3-Dicarboxypropyl)-L-lysine + NAD+ + H2O <=> L-Glutamate + L-2-Aminoadipate 6-semialdehyde + NADH + H+ (R02313, EC 1.5.1.9). Catalysed by alpha-aminoadipic semialdehyde synthase: AASS.
3) L-2-Aminoadipate 6-semialdehyde <=> L-2-Aminoadipate. L-2-Aminoadipate 6-semialdehyde + NAD+ + H2O <=> L-2-Aminoadipate + NADH + H+ (R03102, EC 1.2.1.31). Catalysed by aldehyde dehydrogenase family 7 member A1: ALDH7A1. Alternatively: L-2-Aminoadipate 6-semialdehyde + NADP+ + H2O <=> L-2-Aminoadipate + NADPH + H+ (R03103, EC 1.2.1.31). Catalysed by aldehyde dehydrogenase family 7 member A1: ALDH7A1.
4) L-2-Aminoadipate <=> 2-Oxoadipate. L-2-Aminoadipate + 2-Oxoglutarate <=> 2-Oxoadipate + L-Glutamate (R01939, EC 2.6.1.39). Catalysed by kynurenine/2-aminoadipate aminotransferase: 109309603, 109309747, 109309822.
5) 2-Oxoadipate + Enzyme N6-(lipoyl)lysine => [Dihydrolipoyllysine-residue succinyltransferase] S-glutaryldihydrolipoyllysine. 2-Oxoadipate + Enzyme N6-(lipoyl)lysine <=> [Dihydrolipoyllysine-residue succinyltransferase] S-glutaryldihydrolipoyllysine + CO2 (R01940, EC 1.2.4.-). Catalysed by 2-oxoadipate dehydrogenase E1 component: DHTKD1 (109315807). Alternatively: 2-Oxoadipate + Thiamin diphosphate <=> 4-Carboxy-1-hydroxybutyryl-ThPP + CO2 (R13166, EC 1.2.4.-). Catalysed by 2-oxoadipate dehydrogenase E1 component: DHTKD1. Then: 4-Carboxy-1-hydroxybutyryl-ThPP + Enzyme N6-(lipoyl)lysine <=> [Dihydrolipoyllysine-residue succinyltransferase] S-glutaryldihydrolipoyllysine + Thiamin diphosphate (R13167, EC 1.2.4.-). Catalysed by 2-oxoadipate dehydrogenase E1 component: DHTKD1.
6) [Dihydrolipoyllysine-residue succinyltransferase] S-glutaryldihydrolipoyllysine => Glutaryl-CoA. Glutaryl-CoA + Enzyme N6-(dihydrolipoyl)lysine <=> CoA + [Dihydrolipoyllysine-residue succinyltransferase] S-glutaryldihydrolipoyllysine (R02571, EC 2.3.1.61). Catalysed by 2-oxoglutarate dehydrogenase E2 component (dihydrolipoamide succinyltransferase): DLST.
  Alternative to steps 5-6: 2-Oxoadipate <=> Glutaryl-CoA. 2-Oxoadipate + CoA + NAD+ <=> Glutaryl-CoA + CO2 + NADH + H+ (R01933, EC 1.2.1.-). Catalysed by dihydrolipoyl dehydrogenase: DLD; 2-oxoglutarate dehydrogenase E2 component (dihydrolipoamide succinyltransferase): DLST; 2-oxoadipate dehydrogenase E1 component: DHTKD1.
7) New starting compound: Enzyme N6-(dihydrolipoyl)lysine <=> Enzyme N6-(lipoyl)lysine. Reaction R07618 (DLD), as in step 6 of module M00009.
8) From the product of step 6: Glutaryl-CoA <=> Crotonoyl-CoA. Reaction R02488. No gene is listed for this step.
9) Crotonoyl-CoA <=> (S)-3-Hydroxybutanoyl-CoA. Reaction R03026 (EHHADH, HADHA), as in step 26 of module M00087.
10) (S)-3-Hydroxybutanoyl-CoA <=> Acetoacetyl-CoA. Reaction R01975 (HADH, EHHADH), as in step 27 of module M00087.
